AGORA2 Escherichia coli DEC11B: Ascorbate and aldarate metabolism
Organism: Escherichia coli DEC11B
8 reactions and 13 genes.

1. 2-Dehydro-3-deoxy-L-arabinonate hydro-lyase (2DDPENTHL), EC 4.2.1.43
   2-Dehydro-3-deoxy-L-pentonate -> 2,5-Dioxopentanoate + H2O  (cytosol)
   Genes: BD59_RS13125 or WP_000360027.1 or WP_000048190.1 or BD59_RS13055

2. L-ascorbate 6-phosphate lactonase (ASCBPL), EC 3.1.1.-
   L-ascorbate-6-phosphate + H2O -> 3-keto-L-gulonate-6-phosphate + H+  (cytosol)
   Genes: BD59_RS01635

3. galactarate dehydratase (GALCTD), EC 4.2.1.42
   D-Galactarate -> 5-Dehydro-4-deoxy-D-glucarate + H2O  (cytosol)
   Genes: BD59_RS07205 or (WP_001226588.1 or BD59_RS04005)

4. 5-dehydro-4-deoxyglucarate aldolase (GLCRAL), EC 4.1.2.20
   5-Dehydro-4-deoxy-D-glucarate -> 2-Hydroxy-3-oxopropanoate + Pyruvate  (cytosol)
   Genes: BD59_RS07220

5. 2-dehydro-3-deoxyglucarate aldolase (EC 4.1.2.20) (2DH3DGLCA)
   2-Hydroxy-3-oxopropanoate + Pyruvate <-> 2-Dehydro-3-deoxy-D-glucarate  (cytosol)
   Genes: BD59_RS07220

6. glucarate dehydratase (GLCRD), EC 4.2.1.40
   D-glucarate(2-) -> 5-Dehydro-4-deoxy-D-glucarate + H2O  (cytosol)
   Genes: WP_000098237.1 or BD59_RS09505 or WP_000211758.1

7. D-glucarate hydro-lyase (GLCRHL), EC 4.2.1.40
   D-glucarate(2-) -> 2-Dehydro-3-deoxy-D-glucarate + H2O  (cytosol)
   Genes: WP_000098237.1 or BD59_RS09505 or WP_000211758.1

8. L-Gulono-1,4-lactone lactonohydrolase (LGCN14LACH)
   L-gulono-1,4-lactone + H2O <-> L-gulonate + H+  (cytosol)
   Genes: WP_000635545.1

Genes: BD59_RS13125, WP_000360027.1, WP_000048190.1, BD59_RS13055, BD59_RS07220, BD59_RS01635, BD59_RS07205, WP_001226588.1, BD59_RS04005, WP_000098237.1, BD59_RS09505, WP_000211758.1, WP_000635545.1